Fatty acid synthesis in Geobacter sulfurreducens PCA
Subsystem of Geobacter (QCSB/FEM_GEM), a genome-scale metabolic model of Geobacter sulfurreducens PCA. It holds 9 reactions and 4 genes.
The model file names no subsystems; reactions are grouped by the subsystem or pathway that their identifiers have in BiGG, VMH, KEGG or MetaCyc, so a group may be only a fragment of its pathway.

1. fatty-acid--CoA ligase (hexadecanoate) (FACOAL160i)
   CoA + ATP + hexadecanoate (n-C16:0) → AMP + Diphosphate + Palmitoyl-CoA (n-C16:0CoA)  (cytosol)
   Genes: FACOAL160i

2. fatty-acid--CoA ligase (octadecanoate) (FACOAL180i)
   CoA + ATP + octadecanoate (n-C18:0) → AMP + Diphosphate + Stearyl-CoA (n-C18:0CoA)  (cytosol)
   Genes: FACOAL180i

3. b-ketoacyl synthetase (Iso-C14:0) (KAS1), EC 2.3.1.41
   14 H+ + 10 NADPH + 5 Malonyl-CoA + Isobutyryl-CoA → 4 H2O + 6 CoA + 10 NADP+ + 5 CO2 + Fatty acid (Iso-C14:0)  (cytosol)
   Genes: GSU1605_or_GSU0460_or_GSU0459_or_GSU1603_or_GSU0461_or_GSU3168_or_GSU1601_or_GSU0290_or_GSU1008_or_GSU1877_or_GSU2265_or_GSU0458

4. b-ketoacyl synthetase (n-C18:1) (KAS17)
   22 H+ + 15 NADPH + Acetyl-CoA + 8 Malonyl-CoA → 7 H2O + 9 CoA + 15 NADP+ + 8 CO2 + octadecenoate (n-C18:1)  (cytosol)
   Genes: GSU1605_or_GSU0460_or_GSU0459_or_GSU1603_or_GSU0461_or_GSU3168_or_GSU1601_or_GSU0290_or_GSU1008_or_GSU1877_or_GSU2265_or_GSU0458

5. fatty-acid--CoA ligase (octadecenoate) (FACOAL181i)
   CoA + ATP + octadecenoate (n-C18:1) → AMP + Diphosphate + Octadecenoyl-CoA (n-C18:1CoA)  (cytosol)
   Genes: FACOAL181i

6. b-ketoacyl synthetase (Iso-C15:0) (KAS3), EC 2.3.1.41
   14 H+ + 10 NADPH + Isovaleryl-CoA + 5 Malonyl-CoA → 4 H2O + 6 CoA + 10 NADP+ + 5 CO2 + Fatty acid (Iso-C15:0)  (cytosol)
   Genes: GSU1605_or_GSU0460_or_GSU0459_or_GSU1603_or_GSU0461_or_GSU3168_or_GSU1601_or_GSU0290_or_GSU1008_or_GSU1877_or_GSU2265_or_GSU0458

7. b-ketoacyl synthetase (Anteiso-C15:0) (KAS4), EC 2.3.1.41
   14 H+ + 10 NADPH + 5 Malonyl-CoA + 2-Methylbutanoyl-CoA → 4 H2O + 6 CoA + 10 NADP+ + 5 CO2 + Fatty acid (Anteiso-C15:0)  (cytosol)
   Genes: GSU1605_or_GSU0460_or_GSU0459_or_GSU1603_or_GSU0461_or_GSU3168_or_GSU1601_or_GSU0290_or_GSU1008_or_GSU1877_or_GSU2265_or_GSU0458

8. b-ketoacyl synthetase (n-C16:1) (KAS7)
   19 H+ + 13 NADPH + Acetyl-CoA + 7 Malonyl-CoA → 6 H2O + 8 CoA + 13 NADP+ + 7 CO2 + hexadecenoate (n-C16:1)  (cytosol)
   Genes: GSU1605_or_GSU0460_or_GSU0459_or_GSU1603_or_GSU0461_or_GSU3168_or_GSU1601_or_GSU0290_or_GSU1008_or_GSU1877_or_GSU2265_or_GSU0458

9. b-ketoacyl synthetase (Iso-C17:1) (KAS9), EC 2.3.1.41
   16 H+ + 11 NADPH + Isovaleryl-CoA + 6 Malonyl-CoA → 5 H2O + 7 CoA + 11 NADP+ + 6 CO2 + Fatty acid (Iso-C17:1)  (cytosol)
   Genes: GSU1605_or_GSU0460_or_GSU0459_or_GSU1603_or_GSU0461_or_GSU3168_or_GSU1601_or_GSU0290_or_GSU1008_or_GSU1877_or_GSU2265_or_GSU0458